iVS941_fixed (DanniD3/REI601M_lokaverkefni): Methanogenesis
Organism: an organism or community that the file does not name
18 reactions.
The model file names no subsystems; reactions are grouped by the subsystem or pathway that their identifiers have in BiGG, VMH, KEGG or MetaCyc, so a group may be only a fragment of its pathway.

1. carbon monoxide dehydrogenase  acetyl-CoA synthase
   H2O + Acetyl-CoA + 2 Ferredoxin (oxidized) 2[4Fe-4S] + Tetrahydrosarcinapterin <-> 2 H+ + CO2 + CoA + 2 Ferredoxin (reduced) 2[4Fe-4S] + N5-methyl-tetrahydrosarcinapterin  (cytoplasm)

2. formylmethanofuran dehydrogenase b
   H+ + CO2 + 2 Ferredoxin (reduced) 2[4Fe-4S] + mfr <-> H2O + 2 Ferredoxin (oxidized) 2[4Fe-4S] + formmfr  (cytoplasm)

3. formylmethanofuran H4SPT N-formyltransferase b
   H+ + formmfr + Tetrahydrosarcinapterin <-> mfr + Formyltetrahydrosarcinapterin  (cytoplasm)

4. Methenyl-H4SPt cyclohydrolase
   H+ + Formyltetrahydrosarcinapterin <-> H2O + Methenyl-tetrahydrosarcinapterin  (cytoplasm)

5. coenzyme F420-dependent N5 N10-methenyltetrahydrosarcinapterin dehydrogenase
   f420-2h2 + Methenyl-tetrahydrosarcinapterin <-> H+ + f420-2 + N5,N10-methylene-5,6,7,8-tetrahydromethanopterin  (cytoplasm)

6. coenzyme F420-dependent N5 N10-methenyltetrahydrosarcinapterin reductase
   f420-2h2 + N5,N10-methylene-5,6,7,8-tetrahydromethanopterin <-> f420-2 + N5-methyl-tetrahydrosarcinapterin  (cytoplasm)

7. F420 dependent NADP reductase
   H+ + NADPH + f420-2 <-> NADP+ + f420-2h2  (cytoplasm)

8. F420 Deydrogenase
   1.8 H+ [cytoplasm] + f420-2h2 [cytoplasm] + Methanophenazine (oxidized) [cytoplasm] -> f420-2 [cytoplasm] + 1.8 H+ [extracellular] + Methanophenazine (reduced) [cytoplasm]

9. F420-Reducing Hydrogenase
   f420-2 + Hydrogen -> f420-2h2  (cytoplasm)

10. Heterodisulphide reductase
   1.8 H+ [cytoplasm] + Methanophenazine (reduced) [cytoplasm] + Heterodisulfide [cytoplasm] -> Coenzyme b [cytoplasm] + Coenzyme m [cytoplasm] + 1.8 H+ [extracellular] + Methanophenazine (oxidized) [cytoplasm]

11. Methyl-coenzyme M reductase
   Coenzyme b + Methylcoenzyme m -> Heterodisulfide + Methane  (cytoplasm)

12. Dimethylamine methyltransferase, EC 2.1.1.247, 2.1.1.249
   Coenzyme m + Dimethylamine -> Methylcoenzyme m + Methylamine  (cytoplasm)

13. Methyl-H4SPTcoenzyme M methyltransferase
   Coenzyme m [cytoplasm] + N5-methyl-tetrahydrosarcinapterin [cytoplasm] + 1.7 Sodium [cytoplasm] <-> Methylcoenzyme m [cytoplasm] + Tetrahydrosarcinapterin [cytoplasm] + 1.7 Sodium [extracellular]

14. Monomethylamine methyltransferase, EC 2.1.1.247, 2.1.1.248
   Coenzyme m + Methylamine -> Ammonium + Methylcoenzyme m  (cytoplasm)

15. Methanolcoenzyme M methyltransferase, EC 2.1.1.246, 2.1.1.90
   Coenzyme m + Methanol -> H2O + Methylcoenzyme m  (cytoplasm)

16. Methylthiolcoenzyme M methyltransferase
   Coenzyme m + Dimethyl sulfide -> Methylcoenzyme m + Methanethiol CH4S  (cytoplasm)

17. Trimethylamine methyltransferase, EC 2.1.1.247, 2.1.1.250
   Coenzyme m + Trimethylamine -> Methylcoenzyme m + Dimethylamine  (cytoplasm)

18. F420-noneducing Hydrogenase
   1.8 H+ [cytoplasm] + Methanophenazine (oxidized) [cytoplasm] + Hydrogen [extracellular] -> 1.8 H+ [extracellular] + Methanophenazine (reduced) [cytoplasm]